Biotin metabolism in Homo sapiens
Subsystem of Generic genome-scale metabolic model of Homo sapiens (QuantitativeBiology/ai-hackathon-humangem), a genome-scale metabolic model of Homo sapiens. It holds 12 reactions and 2 genes.

1. N6-D-Biotinyl-L-lysine amidohydrolase (MAR07662), EC 3.5.1.12
   biocytin + H2O → biotin + lysine  (nucleus)
   Genes: BTD

2. N6-D-Biotinyl-L-lysine amidohydrolase (MAR07663), EC 3.5.1.12
   biocytin + H2O → biotin + lysine  (extracellular)
   Genes: BTD

3. Apocarboxylase Formation, Mitochondrial (MAR00073)
   MAM00185m + lysine → apoC-lys + H+ + H2O  (mitochondria)

4. Holocarboxylase Synthestase (Biotin Protein Ligase), Mitochondrial (MAR00092), EC 3.5.1.12
   apoC-lys + biotinyl-5-AMP → AMP + apoC-lys_btn + H+  (mitochondria)
   Genes: HLCS

5. Proteolysis of ApoC-Lys-Biotin, Mitochondrial (MAR00074)
   apoC-lys_btn + H2O → MAM00185m + biocytin  (mitochondria)

6. Biotinidase (Biotin), Mitochondrial (MAR00091), EC 3.5.1.12
   biocytin + H2O → biotin + lysine  (mitochondria)
   Genes: BTD
   Evidence: PMID 12459313, 15059618

7. biotin-[acetyl-CoA-carboxylase] ligase, mitochondrial (MAR00086), EC 6.3.4.15
   ATP + biotin + H+ → biotinyl-5-AMP + PPi  (mitochondria)
   Genes: HLCS
   Evidence: PMID 12459313, 7842009

8. N6-D-Biotinyl-L-lysine amidohydrolase (MAR07661), EC 3.5.1.12
   biocytin + H2O → biotin + lysine  (cytosol)
   Genes: BTD

9. biotin:CoA ligase (AMP-forming) (MAR07668), EC 6.3.4.9, 6.3.4.10, 6.3.4.11, 6.3.4.15
   ATP + biotin + H+ → biotinyl-5-AMP + PPi  (cytosol)
   Genes: HLCS

10. Biotinyl-5'-AMP:apo-[carboxylase] ligase (AMP-forming) (MAR07670), EC 6.3.4.9, 6.3.4.10, 6.3.4.11, 6.3.4.15
   apoC-lys + biotinyl-5-AMP → AMP + apoC-lys_btn + H+  (cytosol)
   Genes: HLCS

11. apoC-lys_btn hydrolysis (MAR07671), EC 3.4.-.-
   apoC-lys_btn + H2O → MAM00185c + biocytin  (cytosol)

12. [apocarboxylase] to apoC-lys conversion (MAR07669)
   MAM00185c + lysine → apoC-lys + H+ + H2O  (cytosol)